One subsystem of agita_genomic (mishakula-group/Dechloromonas_agitata_GSM), a genome-scale metabolic model of an organism or community that the file does not name: 31 reactions and 6 genes.

- H2O-c0 + O2-c0 + Tryptamine-c0 → H2O2-c0 + NH3-c0 + Indoleacetaldehyde-c0 in the cytosol. Tryptamine:oxygen oxidoreductase(deaminating) (EC 1.4.3.4, 1.4.3.9), encoded by NZ_KI912532_1_389072_387834.
- H2O-c0 + O2-c0 + Tyramine-c0 → H2O2-c0 + NH3-c0 + 4-Hydroxyphenylacetaldehyde-c0 in the cytosol. Tyramine:oxygen oxidoreductase(deaminating)(flavin-containing) (EC 1.4.3.4, 1.4.3.9), encoded by NZ_KI912532_1_389072_387834.
- H2O-c0 + O2-c0 + Aminoacetone-c0 → H2O2-c0 + NH3-c0 + 2-Oxopropanal-c0 in the cytosol. aminoacetone:oxygen oxidoreductase(deaminating) (EC 1.4.3.4, 1.4.3.9), encoded by NZ_KI912532_1_389072_387834.
- H2O-c0 + O2-c0 + Arterenol-c0 → H2O2-c0 + NH3-c0 + 3,4-Dihydroxymandelaldehyde-c0 in the cytosol. 4-[(1R)-2-Amino-1-hydroxyethyl]-1,2-benzenediol:oxygen oxidoreductase(deaminating)(flavin-containing) (EC 1.4.3.4, 1.4.3.9), encoded by NZ_KI912532_1_389072_387834.
- H2O-c0 + O2-c0 + Phenethylamine-c0 → H2O2-c0 + NH3-c0 + alpha-Tolualdehyde-c0 in the cytosol. Phenethylamine:oxygen oxidoreductase (deaminating) (EC 1.4.3.4, 1.4.3.9), encoded by NZ_KI912532_1_389072_387834.
- H2O-c0 + NAD-c0 + alpha-Tolualdehyde-c0 ⇌ H+-c0 + NADH-c0 + PACT-c0 in the cytosol. Phenylacetaldehyde:NAD+ oxidoreductase (EC 1.2.1.5), encoded by NZ_KI912532_1_1338042_1336603 or NZ_KI912532_1_1972421_1970919.
- ATP-c0 + CoA-c0 + PACT-c0 → PPi-c0 + 2 H+-c0 + AMP-c0 + Phenylacetyl-CoA-c0 in the cytosol. Phenylacetate:CoA ligase (EC 6.2.1.30, 6.2.1.21), encoded by NZ_KI912532_1_1790987_1789707 or NZ_KI912532_1_266527_265208.
- H2O-c0 + O2-c0 + Serotonin-c0 → H2O2-c0 + NH3-c0 + 5-Hydroxyindoleacetaldehyde-c0 in the cytosol. 5-Hydroxytryptamine:oxygen oxidoreductase(deaminating)(flavin-containing) (EC 1.4.3.4, 1.4.3.9), encoded by NZ_KI912532_1_389072_387834.
- H2O-c0 + O2-c0 + L-Adrenaline → H2O2-c0 + 3,4-Dihydroxymandelaldehyde-c0 + Methanamine-c0 in the cytosol. 4-[(1R)-1-Hydroxy-2-(methylamino)ethyl]-1,2-benzenediol:oxygen oxidoreductase(deaminating)(flavin-containing) (EC 1.4.3.4, 1.4.3.9), encoded by NZ_KI912532_1_389072_387834.
- H2O-c0 + O2-c0 + N-Acetylputrescine-c0 → H2O2-c0 + NH3-c0 + N4-Acetylaminobutanal-c0 in the cytosol. N-Acetylputrescine:oxygen oxidoreductase(deaminating)(flavin-containing) (EC 1.4.3.4, 1.4.3.9), encoded by NZ_KI912532_1_389072_387834.
- H2O-c0 + O2-c0 + Dopamine-c0 → H2O2-c0 + NH3-c0 + Protocatechuatealdehyde-c0 in the cytosol. 4-(2-Aminoethyl)-1,2-benzenediol:oxygen oxidoreductase(deaminating)(flavin-containing) (EC 1.4.3.4, 1.4.3.9), encoded by NZ_KI912532_1_389072_387834.
- H2O-c0 + O2-c0 + 3-Methylhistamine-c0 → H2O2-c0 + NH3-c0 + Methylimidazoleacetaldehyde in the cytosol. N-Methylhistamine:oxygen oxidoreductase (deaminating) (copper-containing) (EC 1.4.3.4, 1.4.3.9), encoded by NZ_KI912532_1_389072_387834.
- H2O-c0 + O2-c0 + 3-Methoxytyramine-c0 → H2O2-c0 + NH3-c0 + 3-Methoxy-4-hydroxyphenylacetaldehyde-c0 in the cytosol. 3-Methoxytyramine:oxygen oxidoreductase (deaminating) (copper-containing) (EC 1.4.3.4, 1.4.3.9), encoded by NZ_KI912532_1_389072_387834.
- H2O-c0 + O2-c0 + L-Normetanephrine-c0 → H2O2-c0 + NH3-c0 + 3-Methoxy-4-hydroxyphenylglycolaldehyde in the cytosol. L-Normetanephrine:oxygen oxidoreductase (deaminating) (copper-containing) (EC 1.4.3.4, 1.4.3.9), encoded by NZ_KI912532_1_389072_387834.
- H2O-c0 + O2-c0 + L-Metanephrine → H2O2-c0 + Methanamine-c0 + 3-Methoxy-4-hydroxyphenylglycolaldehyde in the cytosol. L-Metanephrine:oxygen oxidoreductase (deaminating) (flavin-containing) (EC 1.4.3.4, 1.4.3.9), encoded by NZ_KI912532_1_389072_387834.
- O2-c0 + 3-Hydroxykynurenamine-c0 → H2O2-c0 + NH3-c0 + Quinoline-4,8-diol-c0 in the cytosol. 3-Hydroxykynurenamine:oxygen oxidoreductase(deaminating)(flavin-containing) (EC 1.4.3.4, 1.4.3.9), encoded by NZ_KI912532_1_389072_387834.
- O2-c0 + 5-Hydroxykynurenamine-c0 → H2O2-c0 + NH3-c0 + Quinoline-4,6-diol-c0 in the cytosol. 5-Hydroxykynurenamine:oxygen oxidoreductase(deaminating)(flavin-containing) (EC 1.4.3.4, 1.4.3.9), encoded by NZ_KI912532_1_389072_387834.
- H2O-c0 + O2-c0 + Didemethylcitalopram-c0 → H2O2-c0 + NH3-c0 + Citalopram aldehyde-c0 in the cytosol. didemethylcitalopram:oxygen oxidoreductase(deaminating)(flavin-containing) (EC 1.4.3.4, 1.4.3.9), encoded by NZ_KI912532_1_389072_387834.
- H2O-c0 + O2-c0 + Citalopram → H2O2-c0 + Citalopram aldehyde-c0 + (CH3)2NH-c0 in the cytosol. Citalopram:oxygen oxidoreductase(deaminating)(flavin-containing) (EC 1.4.3.4, 1.4.3.9), encoded by NZ_KI912532_1_389072_387834.
- H2O-c0 + O2-c0 + Demethylcitalopram-c0 → H2O2-c0 + Methanamine-c0 + Citalopram aldehyde-c0 in the cytosol. Demethylcitalopram:oxygen oxidoreductase(deaminating)(flavin-containing) (EC 1.4.3.4, 1.4.3.9), encoded by NZ_KI912532_1_389072_387834.
- 2-Oxoglutarate-c0 + L-Aspartate-c0 ⇌ L-Glutamate-c0 + Oxaloacetate-c0 in the cytosol. L-Aspartate:2-oxoglutarate aminotransferase (EC 2.6.1.1, 2.6.1.57, 2.6.1.27), encoded by NZ_KI912532_1_2686672_2685488.
- 2-Oxoglutarate-c0 + L-Tryptophan-c0 ⇌ L-Glutamate-c0 + Indolepyruvate-c0 in the cytosol. L-Tryptophan:2-oxoglutarate aminotransferase (EC 2.6.1.1, 2.6.1.57, 2.6.1.27), encoded by NZ_KI912532_1_2686672_2685488.
- 2-Oxoglutarate-c0 + L-Phenylalanine-c0 ⇌ L-Glutamate-c0 + Phenylpyruvate-c0 in the cytosol. L-Phenylalanine:2-oxoglutarate aminotransferase (EC 2.6.1.57), encoded by NZ_KI912532_1_2686672_2685488.
- 2-Oxoglutarate-c0 + L-Tyrosine-c0 ⇌ L-Glutamate-c0 + p-hydroxyphenylpyruvate-c0 in the cytosol. L-tyrosine:2-oxoglutarate aminotransferase (EC 2.6.1.57), encoded by NZ_KI912532_1_2686672_2685488.
- 2-Oxoglutarate-c0 + L-Cysteine-c0 ⇌ L-Glutamate-c0 + Mercaptopyruvate-c0 in the cytosol. L-Cysteine:2-oxoglutarate aminotransferase (EC 2.6.1.1, 2.6.1.57, 2.6.1.27), encoded by NZ_KI912532_1_2686672_2685488.
- 2-Oxoglutarate-c0 + L-Cysteate-c0 ⇌ L-Glutamate-c0 + 3-Sulfopyruvate-c0 in the cytosol. L-cysteate:2-oxoglutarate aminotransferase (EC 2.6.1.1, 2.6.1.57, 2.6.1.27), encoded by NZ_KI912532_1_2686672_2685488.
- 2-Oxoglutarate-c0 + 3-Sulfinoalanine-c0 ⇌ L-Glutamate-c0 + 3-Sulfinopyruvate in the cytosol. 3-Sulfino-L-alanine:2-oxoglutarate aminotransferase (EC 2.6.1.1, 2.6.1.57, 2.6.1.27), encoded by NZ_KI912532_1_2686672_2685488.
- 2-Oxoglutarate-c0 + 5-Hydroxy-L-tryptophan ⇌ L-Glutamate-c0 + 5-Hydroxyindolepyruvate in the cytosol. 5-Hydroxy-L-tryptophan:2-oxoglutarate aminotransferase (EC 2.6.1.1, 2.6.1.57, 2.6.1.27), encoded by NZ_KI912532_1_2686672_2685488.
- L-Glutamate-c0 + 4-methylthio 2-oxobutyrate-c0 ⇌ 2-Oxoglutarate-c0 + L-Methionine-c0 in the cytosol. R07396 (EC 2.6.1.57), encoded by NZ_KI912532_1_2686672_2685488.
- 2-Oxoglutarate-c0 + L-erythro-4-Hydroxyglutamate-c0 ⇌ L-Glutamate-c0 + (2R)-2-hydroxy-4-oxopentanedioate in the cytosol. L-erythro-4-Hydroxyglutamate:2-oxoglutarate aminotransferase (EC 2.6.1.1, 2.6.1.57, 2.6.1.27), encoded by NZ_KI912532_1_2686672_2685488.
- Oxaloacetate-c0 + Pretyrosine-c0 ⇌ L-Aspartate-c0 + Prephenate-c0 in the cytosol. L-arogenate:2-oxoglutarate aminotransferase (EC 2.6.1.57), encoded by NZ_KI912532_1_2686672_2685488.

Genes: NZ_KI912532_1_2686672_2685488, NZ_KI912532_1_389072_387834, NZ_KI912532_1_1338042_1336603, NZ_KI912532_1_1972421_1970919, NZ_KI912532_1_1790987_1789707, NZ_KI912532_1_266527_265208

Subsystem: L-phenylalanine degradation IV (mammalian, via side chain)